One subsystem of Arnold2014_fum2_Cntl_Loopless_100220 (HAHerrmann/FluxSamplingCol0Fum2), a genome-scale metabolic model of Arabidopsis thaliana: 7 reactions and 8 genes.

- Acetylglutamate + ATP → ADP + Acetylglutamate 5-phosphate in the chloroplast. A-Glu kinase (EC 2.7.2.8), encoded by 6*(NAGK [AT3G57560]). Closed in the default model.
- H+, proton + NADPH + Acetylglutamate 5-phosphate → Acetylglutamate 5-semialdehyde + NADP+ + Orthophosphate in the chloroplast. A-GluP reductase (EC 1.2.1.38), encoded by AT2G19940. Closed in the default model.
- Glutamate + Acetylglutamate 5-semialdehyde → Acetylornithine + alpha-Ketoglutarate, 2-Oxoglutarate in the chloroplast. A-Orn transaminase (EC 2.6.1.11), encoded by WIN1 [AT1G80600]. Closed in the default model.
- Glutamate + Acetylornithine → Ornithine + Acetylglutamate in the chloroplast. A-Orn:A-Glu acetyltransferase (EC 2.3.1.35), encoded by AT2G37500. Closed in the default model.
- H+, proton + Ornithine + Carbamoyl phosphate → Citrulline + Orthophosphate in the chloroplast. Orn carbamoyltransferase (EC 2.1.3.3), encoded by OTC [AT1G75330]. Closed in the default model.
- Citrulline + Aspartate + ATP → Adenosine 5-phosphate + Argininosuccinate + Diphosphate, Pyrophosphate + 3 H+, proton in the chloroplast. Arg-SCA synthase (EC 6.3.4.5), encoded by AT4G24830. Closed in the default model.
- Argininosuccinate → Arginine + Fumarate in the chloroplast. Arg-SCA lyase (EC 4.3.2.1), encoded by AT5G10920. Closed in the default model.

Subsystem: arginine synthesis